PWY-7819, PWY-7815, PWY-7816, TEICHOICACID-PWY in an organism or community that the file does not name
Subsystem of Generated from BioCyc Pathway/Genome Database (bernardnguyen/RetSynth), a genome-scale metabolic model of an organism or community that the file does not name. It holds 3 reactions and 9 genes.

reaction | equation | compartment | EC | gene rule | PMID
TEICHOICSYN2-RXN: UDP-N-acetyl-D-mannosamine:N-acetyl-beta-D- | UDP-N-acetyl-alpha-D-mannosamine + N-acetyl-alpha-D-glucosaminyl-diphospho-ditrans,octacis-undecaprenol → ManNAc-GlcNAc-PP-undecaprenol + UDP + H+ | CCO-CYTOSOL | 2.4.1.187 | (SAOUHSC_00640) or (BSUW23_17555) or (BSU35750) | -
TEICHOICSYN3-RXN | ManNAc-GlcNAc-PP-undecaprenol + CDP-glycerol → H+ + Gro-P-ManNAc-GlcNAc-PP-undecaprenol + CMP | CCO-CYTOSOL | - | (SAOUHSC_00643) or (BSUW23_17560) or (BSU35760) | -
_2.7.7.39-RXN: 2.7.7.39-RXN | H+ + sn-glycerol 3-phosphate + CTP → CDP-glycerol + diphosphate | CCO-CYTOSOL | 2.7.7.39 | (G-44685) or (BSUW23_17550) or (BSU35740) | -

Genes: SAOUHSC_00640, BSUW23_17555, BSU35750, G-44685, BSUW23_17550, BSU35740, SAOUHSC_00643, BSUW23_17560, BSU35760